One subsystem of L_lactis_310 (DriesClose/Validation-PaRMMoSaHN), a genome-scale metabolic model of an organism or community that the file does not name: 16 reactions and 2 genes.

1. 3-phospho-D-glycerate carboxy-lyase (dimerizing; D-ribulose-1,5-bisphosphate-forming), EC 4.1.1.39
   H2O + CO2 + D-Ribulose 1,5-bisphosphate => 2 H+ + 2 3-Phosphoglycerate  (cytosol)

2. Adenosine:phosphate alpha-D-ribosyltransferase, EC 2.4.2.1
   Phosphate + Adenosine <=> Adenine + Ribose 1-phosphate  (cytosol)
   Genes: MAHDIM_05750

3. Deoxyadenosine:orthophosphate ribosyltransferase, EC 2.4.2.1
   Phosphate + Deoxyadenosine <=> Adenine + deoxyribose-1-phosphate  (cytosol)
   Genes: MAHDIM_05750

4. Deoxyguanosine:orthophosphate ribosyltransferase, EC 2.4.2.2, 2.4.2.4
   Phosphate + Deoxyguanosine <=> Guanine + deoxyribose-1-phosphate  (cytosol)
   Genes: MAHDIM_05750 or MAHDIM_07850

5. guanosine:phosphate alpha-D-ribosyltransferase, EC 2.4.2.1
   Phosphate + Guanosine <=> Ribose 1-phosphate + Guanine  (cytosol)
   Genes: MAHDIM_05750

6. inosine:phosphate alpha-D-ribosyltransferase, EC 2.4.2.1
   Phosphate + Inosine <=> Ribose 1-phosphate + HYXN  (cytosol)
   Genes: MAHDIM_05750

7. Deoxyinosine:orthophosphate ribosyltransferase, EC 2.4.2.2, 2.4.2.4
   Phosphate + Deoxyinosine <=> HYXN + deoxyribose-1-phosphate  (cytosol)
   Genes: MAHDIM_05750 or MAHDIM_07850

8. deoxyuridine:orthophosphate 2-deoxy-D-ribosyltransferase, EC 2.4.2.2, 2.4.2.4
   Phosphate + Deoxyuridine <=> Uracil + deoxyribose-1-phosphate  (cytosol)
   Genes: MAHDIM_05750 or MAHDIM_07850

9. Uridine:phosphate alpha-D-ribosyltransferase, EC 2.4.2.2, 2.4.2.3
   Phosphate + Uridine <=> Uracil + Ribose 1-phosphate  (cytosol)
   Genes: MAHDIM_07850

10. purine-nucleoside:phosphate ribosyltransferase, EC 2.4.2.1
   Phosphate + Nebularine <=> Ribose 1-phosphate + Purine  (cytosol)
   Genes: MAHDIM_05750

11. 5-fluorouridine:phosphate alpha-D-ribosyltransferase, EC 2.4.2.2, 2.4.2.3
   Ribose 1-phosphate + 5-FU <=> Phosphate + 5-Fluorouridine  (cytosol)
   Genes: MAHDIM_07850

12. D-ribose-1-phosphate 5-kinase (ADP), EC 2.7.1.212
   ADP + Ribose 1-phosphate => AMP + Ribose 1,5-bisphosphate  (cytosol)

13. N-Ribosylnicotinamide:orthophosphate ribosyltransferase, EC 2.4.2.1
   Phosphate + N-Ribosylnicotinamide => H+ + Ribose 1-phosphate + Nicotinamide  (cytosol)
   Genes: MAHDIM_05750

14. Nicotinate D-ribonucleoside:orthophosphate ribosyltransferase, EC 2.4.2.1
   Phosphate + Nicotinate D-ribonucleoside => H+ + Ribose 1-phosphate + Niacin  (cytosol)
   Genes: MAHDIM_05750

15. Xanthosine:orthophosphate ribosyltransferase, EC 2.4.2.1
   Phosphate + Xanthosine => Ribose 1-phosphate + XAN  (cytosol)
   Genes: MAHDIM_05750

16. D-Ribulose 1,5-bisphosphate oxygenase, EC 4.1.1.39
   D-Ribulose 1,5-bisphosphate + O2 => 2 H+ + 3-Phosphoglycerate + 2-Phosphoglycolate  (cytosol)

Genes: MAHDIM_05750, MAHDIM_07850

Subsystem: nucleoside and nucleotide degradation (archaea)